Purine metabolism in an organism or community that the file does not name
Subsystem of unknown_taxon_SEED_model (freiburgermsu/CommScores), a genome-scale metabolic model of an organism or community that the file does not name. It holds 73 reactions and 127 genes.
The model file names no subsystems; reactions are grouped by the subsystem or pathway that their identifiers have in BiGG, VMH, KEGG or MetaCyc, so a group may be only a fragment of its pathway.

1. XTP pyrophosphohydrolase, EC 3.6.1.-, 3.6.1.19, 3.6.1.66
   H2O + XTP -> PPi + 2 H+ + XMP  (cytosol)
   Genes: PR2_S17_assembly.RAST.CDS.1404

2. Xanthosine-5'-phosphate:L-glutamine amido-ligase (AMP-forming), EC 6.3.5.2
   H2O + ATP + L-Glutamine + XMP -> PPi + AMP + L-Glutamate + 3 H+ + GMP  (cytosol)
   Genes: (PR2_S17_assembly.RAST.CDS.3191 or PR2_S17_assembly.RAST.CDS.3193 or PR2_S17_assembly.RAST.CDS.3197) or (PR2_S17_assembly.RAST.CDS.3191 or PR2_S17_assembly.RAST.CDS.3193 or PR2_S17_assembly.RAST.CDS.3197)

3. Guanosine 5'-monophosphate phosphohydrolase, EC 3.1.3.5
   H2O + GMP -> Phosphate + Guanosine  (cytosol)
   Genes: (PR2_S17_assembly.RAST.CDS.3011 or PR2_S17_assembly.RAST.CDS.3011_mRNA or PR2_S17_assembly.RAST.CDS.3983 or PR2_S17_assembly.RAST.CDS.3983_mRNA) or PR2_S17_assembly.RAST.CDS.3332 or (PR2_S17_assembly.RAST.CDS.1265 or PR2_S17_assembly.RAST.CDS.1265_mRNA or PR2_S17_assembly.RAST.CDS.3332 or PR2_S17_assembly.RAST.CDS.718 or PR2_S17_assembly.RAST.CDS.718_mRNA)

4. Guanosine ribohydrolase, EC 3.2.2.1, 3.2.2.8
   H2O + Guanosine <-> D-Ribose + Guanine  (cytosol)
   Genes: PR2_S17_assembly.RAST.CDS.1986 or PR2_S17_assembly.RAST.CDS.1986_mRNA

5. Xanthosine ribohydrolase, EC 3.2.2.1, 3.2.2.8
   H2O + Xanthosine <-> D-Ribose + XAN  (cytosol)
   Genes: PR2_S17_assembly.RAST.CDS.1986 or PR2_S17_assembly.RAST.CDS.1986_mRNA

6. Inosine ribohydrolase, EC 3.2.2.1, 3.2.2.2, 3.2.2.8
   H2O + Inosine <-> D-Ribose + HYXN  (cytosol)
   Genes: PR2_S17_assembly.RAST.CDS.1986 or PR2_S17_assembly.RAST.CDS.1986_mRNA

7. IMP diphosphate phospho D ribosyltransferase, EC 2.4.2.8
   PRPP + HYXN -> PPi + H+ + IMP  (cytosol)
   Genes: PR2_S17_assembly.RAST.CDS.5112 or PR2_S17_assembly.RAST.CDS.5112_mRNA

8. IMP:L-aspartate ligase (GDP-forming), EC 6.3.4.4
   GTP + L-Aspartate + IMP -> Phosphate + GDP + 2 H+ + Adenylosuccinate  (cytosol)
   Genes: PR2_S17_assembly.RAST.CDS.2490 or PR2_S17_assembly.RAST.CDS.2490_mRNA

9. N6 1 2 dicarboxyethylAMP AMP lyase fumarate forming, EC 4.3.2.2
   Adenylosuccinate <-> AMP + Fumarate  (cytosol)
   Genes: PR2_S17_assembly.RAST.CDS.530 or PR2_S17_assembly.RAST.CDS.530

10. 1 5 Phosphoribosyl 5 amino 4 N succinocarboxamide imidazole AMP lyase, EC 4.3.2.2
   SAICAR <-> H+ + Fumarate + AICAR  (cytosol)
   Genes: PR2_S17_assembly.RAST.CDS.530

11. 1 5 Phosphoribosyl 5 amino 4 imidazolecarboxamide pyrophosphate phosphoribosyltransferase, EC 2.4.2.7
   PPi + H+ + AICAR <-> PRPP + 5-Amino-4-imidazolecarboxyamide  (cytosol)
   Genes: PR2_S17_assembly.RAST.CDS.2151 or PR2_S17_assembly.RAST.CDS.2151_mRNA or PR2_S17_assembly.RAST.CDS.358 or PR2_S17_assembly.RAST.CDS.358_mRNA

12. AMP diphosphate phospho D ribosyltransferase, EC 2.4.2.7, 2.4.2.8
   PRPP + Adenine -> PPi + AMP + H+  (cytosol)
   Genes: PR2_S17_assembly.RAST.CDS.2151 or PR2_S17_assembly.RAST.CDS.2151_mRNA or PR2_S17_assembly.RAST.CDS.358 or PR2_S17_assembly.RAST.CDS.358_mRNA

13. 5 phosphoribosylamine diphosphate phospho alpha D ribosyltransferase glutamate amidating, EC 2.4.2.14
   H2O + L-Glutamine + PRPP -> PPi + L-Glutamate + H+ + 5-Phosphoribosylamine  (cytosol)
   Genes: PR2_S17_assembly.RAST.CDS.2007 or PR2_S17_assembly.RAST.CDS.2007_mRNA

14. 5-Phospho-D-ribosylamine:glycine ligase (ADP-forming), EC 6.3.4.13
   ATP + Glycine + 5-Phosphoribosylamine -> ADP + Phosphate + H+ + GAR  (cytosol)
   Genes: PR2_S17_assembly.RAST.CDS.2586 or PR2_S17_assembly.RAST.CDS.2586_mRNA

15. 10 Formyltetrahydrofolate 5 phosphoribosylglycinamide formyltransferase, EC 2.1.2.2
   10-Formyltetrahydrofolate + GAR <-> H+ + Tetrahydrofolate + N-Formyl-GAR  (cytosol)
   Genes: PR2_S17_assembly.RAST.CDS.4724 or PR2_S17_assembly.RAST.CDS.4724_mRNA

16. 10 Formyltetrahydrofolate 5 phosphoribosyl 5 amino 4 imidazolecarboxamide formyltransferase, EC 2.1.2.3
   10-Formyltetrahydrofolate + AICAR <-> Tetrahydrofolate + FAICAR  (cytosol)
   Genes: PR2_S17_assembly.RAST.CDS.2588

17. IMP 1,2-hydrolase (decyclizing), EC 2.1.2.3, 3.5.4.10
   H2O + IMP <-> FAICAR  (cytosol)
   Genes: PR2_S17_assembly.RAST.CDS.2588

18. 5 Phosphoribosylformylglycinamide L glutamine amido ligase ADP forming, EC 6.3.5.3
   H2O + ATP + L-Glutamine + N-Formyl-GAR -> ADP + Phosphate + L-Glutamate + H+ + 5'-Phosphoribosylformylglycinamidine  (cytosol)
   Genes: PR2_S17_assembly.RAST.CDS.3092 and PR2_S17_assembly.RAST.CDS.3092

19. 2 Formamido N1 5 phosphoribosylacetamidine cyclo ligase ADP forming, EC 6.3.3.1
   ATP + 5'-Phosphoribosylformylglycinamidine -> ADP + Phosphate + H+ + AIR  (cytosol)
   Genes: PR2_S17_assembly.RAST.CDS.4725 or PR2_S17_assembly.RAST.CDS.4725_mRNA

20. 5 amino 1 5 phospho D ribosylimidazole carbon dioxide ligase ADP forming, EC 6.3.4.18
   ATP + H2CO3 + AIR -> ADP + Phosphate + H+ + 5-phosphoribosyl-5-carboxyaminoimidazole  (cytosol)
   Genes: PR2_S17_assembly.RAST.CDS.1068 or PR2_S17_assembly.RAST.CDS.1068_mRNA

21. 5-carboxyamino-1-(5-phospho-D-ribosyl)imidazole carboxymutase, EC 5.4.99.18
   5-phosphoribosyl-5-carboxyaminoimidazole <-> 5'-Phosphoribosyl-4-carboxy-5-aminoimidazole  (cytosol)
   Genes: PR2_S17_assembly.RAST.CDS.1067 or PR2_S17_assembly.RAST.CDS.1067_mRNA

22. 1 5 Phosphoribosyl 5 amino 4 carboxyimidazole L aspartate ligase ADP forming, EC 6.3.2.6
   ATP + L-Aspartate + 5'-Phosphoribosyl-4-carboxy-5-aminoimidazole -> ADP + Phosphate + H+ + SAICAR  (cytosol)
   Genes: PR2_S17_assembly.RAST.CDS.4532 or PR2_S17_assembly.RAST.CDS.4532_mRNA

23. GMP diphosphate 5 phospho alpha D ribosyltransferase, EC 2.4.2.22, 2.4.2.7, 2.4.2.8
   PRPP + Guanine -> PPi + H+ + GMP  (cytosol)
   Genes: PR2_S17_assembly.RAST.CDS.5112 or PR2_S17_assembly.RAST.CDS.5112_mRNA

24. ATP GMP phosphotransferase, EC 2.7.4.8
   ATP + H+ + GMP <-> ADP + GDP  (cytosol)
   Genes: PR2_S17_assembly.RAST.CDS.1178 or PR2_S17_assembly.RAST.CDS.1178_mRNA

25. XMP:pyrophosphate phosphoribosyltransferase, EC 2.4.2.22, 2.4.2.8
   PRPP + XAN -> PPi + H+ + XMP  (cytosol)
   Genes: PR2_S17_assembly.RAST.CDS.1210 or PR2_S17_assembly.RAST.CDS.1210_mRNA

26. Xanthosine 5'-phosphate phosphohydrolase, EC 3.1.3.5
   H2O + XMP -> Phosphate + Xanthosine  (cytosol)
   Genes: (PR2_S17_assembly.RAST.CDS.3011 or PR2_S17_assembly.RAST.CDS.3011_mRNA or PR2_S17_assembly.RAST.CDS.3983 or PR2_S17_assembly.RAST.CDS.3983_mRNA) or PR2_S17_assembly.RAST.CDS.3332 or (PR2_S17_assembly.RAST.CDS.1265 or PR2_S17_assembly.RAST.CDS.1265_mRNA or PR2_S17_assembly.RAST.CDS.3332 or PR2_S17_assembly.RAST.CDS.718 or PR2_S17_assembly.RAST.CDS.718_mRNA)

27. IMP:NAD+ oxidoreductase, EC 1.1.1.205
   H2O + NAD + IMP <-> NADH + H+ + XMP  (cytosol)
   Genes: PR2_S17_assembly.RAST.CDS.3190

28. Inosine 5'-monophosphate phosphohydrolase, EC 3.1.3.5, 3.1.3.99
   H2O + IMP -> Phosphate + Inosine  (cytosol)
   Genes: (PR2_S17_assembly.RAST.CDS.3011 or PR2_S17_assembly.RAST.CDS.3011_mRNA or PR2_S17_assembly.RAST.CDS.3983 or PR2_S17_assembly.RAST.CDS.3983_mRNA) or PR2_S17_assembly.RAST.CDS.3332 or (PR2_S17_assembly.RAST.CDS.1265 or PR2_S17_assembly.RAST.CDS.1265_mRNA or PR2_S17_assembly.RAST.CDS.3332 or PR2_S17_assembly.RAST.CDS.718 or PR2_S17_assembly.RAST.CDS.718_mRNA)

29. hypoxanthine NAD plus oxidoreductase, EC 1.17.1.4
   H2O + NAD + HYXN <-> NADH + H+ + XAN  (cytosol)
   Genes: (PR2_S17_assembly.RAST.CDS.2166 or PR2_S17_assembly.RAST.CDS.2166_mRNA) and PR2_S17_assembly.RAST.CDS.2165 and PR2_S17_assembly.RAST.CDS.2165

30. xanthine:NAD+ oxidoreductase, EC 1.1.1.204, 1.17.1.4
   H2O + NAD + XAN -> NADH + H+ + Urate  (cytosol)
   Genes: (PR2_S17_assembly.RAST.CDS.2166 or PR2_S17_assembly.RAST.CDS.2166_mRNA) and PR2_S17_assembly.RAST.CDS.2165 and PR2_S17_assembly.RAST.CDS.2165

31. Guanine aminohydrolase, EC 3.5.4.3
   H2O + H+ + Guanine -> NH3 + XAN  (cytosol)
   Genes: PR2_S17_assembly.RAST.CDS.2168 or PR2_S17_assembly.RAST.CDS.2168_mRNA or PR2_S17_assembly.RAST.CDS.5045 or PR2_S17_assembly.RAST.CDS.5045_mRNA

32. guanosine 3 5 bisdiphosphate 3 diphosphohydrolase, EC 3.1.7.2
   H2O + Guanosine 3',5'-bis(diphosphate) -> PPi + GDP  (cytosol)
   Genes: PR2_S17_assembly.RAST.CDS.1176 or PR2_S17_assembly.RAST.CDS.821 or PR2_S17_assembly.RAST.CDS.821_mRNA

33. ATP:AMP phosphotransferase, EC 2.7.4.3
   ATP + AMP + H+ <-> 2 ADP  (cytosol)
   Genes: PR2_S17_assembly.RAST.CDS.3270 or PR2_S17_assembly.RAST.CDS.3270_mRNA

34. AMP phosphoribohydrolase, EC 3.2.2.4
   H2O + AMP <-> ribose-5-phosphate + Adenine  (cytosol)
   Genes: PR2_S17_assembly.RAST.CDS.4998 or PR2_S17_assembly.RAST.CDS.4998_mRNA

35. Allantoate amidinohydrolase, EC 3.5.3.4
   H2O + Allantoate <-> Urea + Ureidoglycolate  (cytosol)
   Genes: PR2_S17_assembly.RAST.CDS.4796 or PR2_S17_assembly.RAST.CDS.4796_mRNA

36. Urea amidohydrolase, EC 3.5.1.5
   H2O + 2 H+ + Urea -> CO2 + 2 NH3  (cytosol)
   Genes: ((PR2_S17_assembly.RAST.CDS.2554 or PR2_S17_assembly.RAST.CDS.2554_mRNA) and (PR2_S17_assembly.RAST.CDS.2557 or PR2_S17_assembly.RAST.CDS.2557_mRNA) and (PR2_S17_assembly.RAST.CDS.2553 or PR2_S17_assembly.RAST.CDS.2553_mRNA)) or (PR2_S17_assembly.RAST.CDS.2535 or PR2_S17_assembly.RAST.CDS.2535_mRNA) or (PR2_S17_assembly.RAST.CDS.2558 or PR2_S17_assembly.RAST.CDS.2558_mRNA) or (PR2_S17_assembly.RAST.CDS.2536 or PR2_S17_assembly.RAST.CDS.2536_mRNA) or (PR2_S17_assembly.RAST.CDS.2537 or PR2_S17_assembly.RAST.CDS.2537_mRNA)

37. S ureidoglycolate urea lyase glyoxylate forming, EC 4.3.2.3
   Ureidoglycolate <-> Glyoxalate + Urea  (cytosol)
   Genes: PR2_S17_assembly.RAST.CDS.4795 or PR2_S17_assembly.RAST.CDS.4795_mRNA

38. ATP GDP phosphotransferase, EC 2.7.4.6
   ATP + GDP <-> ADP + GTP  (cytosol)
   Genes: PR2_S17_assembly.RAST.CDS.3173 or PR2_S17_assembly.RAST.CDS.3173_mRNA

39. Adenosine 5'-monophosphate phosphohydrolase, EC 3.1.3.5
   H2O + AMP -> Phosphate + Adenosine  (cytosol)
   Genes: (PR2_S17_assembly.RAST.CDS.3011 or PR2_S17_assembly.RAST.CDS.3011_mRNA or PR2_S17_assembly.RAST.CDS.3983 or PR2_S17_assembly.RAST.CDS.3983_mRNA) or PR2_S17_assembly.RAST.CDS.3332 or (PR2_S17_assembly.RAST.CDS.3504 or PR2_S17_assembly.RAST.CDS.3504_mRNA)

40. Adenosine aminohydrolase, EC 3.5.4.4
   H2O + H+ + Adenosine -> NH3 + Inosine  (cytosol)
   Genes: PR2_S17_assembly.RAST.CDS.5044 or PR2_S17_assembly.RAST.CDS.5044_mRNA

41. P1 P4 bis5 adenosyl tetraphosphate nucleotidebisphosphohydrolase, EC 3.6.1.41
   H2O + AppppA -> 2 ADP  (cytosol)
   Genes: PR2_S17_assembly.RAST.CDS.1578 or PR2_S17_assembly.RAST.CDS.1578_mRNA

42. GDP phosphohydrolase, EC 3.6.1.42, 3.6.1.5, 3.6.1.6
   H2O + GDP -> Phosphate + 2 H+ + GMP  (cytosol)
   Genes: PR2_S17_assembly.RAST.CDS.3561 or PR2_S17_assembly.RAST.CDS.3561_mRNA

43. ATP IDP phosphotransferase, EC 2.7.4.6
   ATP + IDP <-> ADP + ITP  (cytosol)
   Genes: PR2_S17_assembly.RAST.CDS.3173 or PR2_S17_assembly.RAST.CDS.3173_mRNA

44. Inosine 5'-triphosphate pyrophosphohydrolase, EC 3.6.1.-, 3.6.1.19, 3.6.1.8
   H2O + ITP -> PPi + 2 H+ + IMP  (cytosol)
   Genes: PR2_S17_assembly.RAST.CDS.1404

45. ADPribose ribophosphohydrolase, EC 3.6.1.-, 3.6.1.13, 3.6.1.21
   H2O + ADPribose -> AMP + 2 H+ + ribose-5-phosphate  (cytosol)
   Genes: PR2_S17_assembly.RAST.CDS.2041 or PR2_S17_assembly.RAST.CDS.2041_mRNA or PR2_S17_assembly.RAST.CDS.2459 or PR2_S17_assembly.RAST.CDS.2459_mRNA

46. 2 Deoxyadenosine 5 diphosphate oxidized thioredoxin 2 oxidoreductase, EC 1.17.4.1
   ADP + trdrd -> H2O + dADP + trdox  (cytosol)
   Genes: (PR2_S17_assembly.RAST.CDS.4461 or PR2_S17_assembly.RAST.CDS.4461_mRNA) or (PR2_S17_assembly.RAST.CDS.4693 or PR2_S17_assembly.RAST.CDS.4693_mRNA)

47. ATP dAMP phosphotransferase, EC 2.7.4.11, 2.7.4.3
   ATP + H+ + dAMP <-> ADP + dADP  (cytosol)
   Genes: PR2_S17_assembly.RAST.CDS.3270 or PR2_S17_assembly.RAST.CDS.3270_mRNA

48. dATP pyruvate 2 O phosphotransferase, EC 2.7.1.40
   Pyruvate + dATP <-> Phosphoenolpyruvate + H+ + dADP  (cytosol)
   Genes: PR2_S17_assembly.RAST.CDS.4310 or PR2_S17_assembly.RAST.CDS.4310_mRNA or PR2_S17_assembly.RAST.CDS.5336 or PR2_S17_assembly.RAST.CDS.5336_mRNA

49. dGTP pyruvate 2 O phosphotransferase, EC 2.7.1.40
   Pyruvate + dGTP <-> Phosphoenolpyruvate + H+ + dGDP  (cytosol)
   Genes: PR2_S17_assembly.RAST.CDS.4310 or PR2_S17_assembly.RAST.CDS.4310_mRNA or PR2_S17_assembly.RAST.CDS.5336 or PR2_S17_assembly.RAST.CDS.5336_mRNA

50. ATP:(d)GMP phosphotransferase, EC 2.7.4.12, 2.7.4.8
   ATP + H+ + dGMP <-> ADP + dGDP  (cytosol)
   Genes: PR2_S17_assembly.RAST.CDS.1178 or PR2_S17_assembly.RAST.CDS.1178_mRNA

51. ATP dGDP phosphotransferase, EC 2.7.4.6
   ATP + dGDP <-> ADP + dGTP  (cytosol)
   Genes: PR2_S17_assembly.RAST.CDS.3173 or PR2_S17_assembly.RAST.CDS.3173_mRNA

52. 2 Deoxyguanosine 5 triphosphate diphosphohydrolase, EC 3.6.1.-, 3.6.1.19
   H2O + dGTP -> PPi + 2 H+ + dGMP  (cytosol)
   Genes: PR2_S17_assembly.RAST.CDS.4720 or PR2_S17_assembly.RAST.CDS.4720_mRNA

53. 2'-Deoxyguanosine 5'-monophosphate phosphohydrolase, EC 3.1.3.5
   H2O + dGMP -> Phosphate + Deoxyguanosine  (cytosol)
   Genes: (PR2_S17_assembly.RAST.CDS.3011 or PR2_S17_assembly.RAST.CDS.3011_mRNA or PR2_S17_assembly.RAST.CDS.3983 or PR2_S17_assembly.RAST.CDS.3983_mRNA) or PR2_S17_assembly.RAST.CDS.3332 or (PR2_S17_assembly.RAST.CDS.1265 or PR2_S17_assembly.RAST.CDS.1265_mRNA or PR2_S17_assembly.RAST.CDS.3332 or PR2_S17_assembly.RAST.CDS.718 or PR2_S17_assembly.RAST.CDS.718_mRNA)

54. ATP dADP phosphotransferase, EC 2.7.4.6
   ATP + dADP <-> ADP + dATP  (cytosol)
   Genes: PR2_S17_assembly.RAST.CDS.3173 or PR2_S17_assembly.RAST.CDS.3173_mRNA

55. ATP:sulfate adenylyltransferase, EC 2.7.7.4
   ATP + Sulfate <-> PPi + APS  (cytosol)
   Genes: PR2_S17_assembly.RAST.CDS.2981 and (PR2_S17_assembly.RAST.CDS.2980 or PR2_S17_assembly.RAST.CDS.2980_mRNA)

56. ATP:adenylylsulfate 3'-phosphotransferase, EC 2.7.1.25
   ATP + APS -> ADP + 3-phosphoadenylylsulfate + H+  (cytosol)
   Genes: PR2_S17_assembly.RAST.CDS.2981 or (PR2_S17_assembly.RAST.CDS.2447 or PR2_S17_assembly.RAST.CDS.2447_mRNA or PR2_S17_assembly.RAST.CDS.2981 or PR2_S17_assembly.RAST.CDS.3393 or PR2_S17_assembly.RAST.CDS.3393_mRNA)

57. GTP pyruvate 2 O phosphotransferase, EC 2.7.1.40
   Pyruvate + GTP -> GDP + Phosphoenolpyruvate + H+  (cytosol)
   Genes: PR2_S17_assembly.RAST.CDS.4310 or PR2_S17_assembly.RAST.CDS.4310_mRNA or PR2_S17_assembly.RAST.CDS.5336 or PR2_S17_assembly.RAST.CDS.5336_mRNA

58. ATP GTP 3 diphosphotransferase, EC 2.7.6.5
   ATP + GTP -> AMP + 2 H+ + Guanosine 5'-triphosphate,3'-diphosphate  (cytosol)
   Genes: PR2_S17_assembly.RAST.CDS.4719 or PR2_S17_assembly.RAST.CDS.1176

59. ATP diphosphate lyase cyclizing 3 5 cyclic AMP forming, EC 4.6.1.1
   ATP -> PPi + H+ + cAMP  (cytosol)
   Genes: PR2_S17_assembly.RAST.CDS.1236 or PR2_S17_assembly.RAST.CDS.1236_mRNA

60. Adenosine 3',5'-phosphate 5'-nucleotidohydrolase, EC 3.1.4.17, 3.1.4.53
   H2O + cAMP <-> AMP + H+  (cytosol)
   Genes: PR2_S17_assembly.RAST.CDS.2461 or PR2_S17_assembly.RAST.CDS.2461_mRNA or PR2_S17_assembly.RAST.CDS.3853 or PR2_S17_assembly.RAST.CDS.3853_mRNA

61. GTP phosphohydrolase (vesicle-releasing), EC 3.6.1.15, 3.6.1.5, 3.6.5.1
   H2O + GTP -> Phosphate + GDP + H+  (cytosol)
   Genes: PR2_S17_assembly.RAST.CDS.2475 or PR2_S17_assembly.RAST.CDS.2475_mRNA

62. 2'-Deoxyadenosine 5'-monophosphate phosphohydrolase, EC 3.1.3.5
   H2O + dAMP -> Phosphate + Deoxyadenosine  (cytosol)
   Genes: (PR2_S17_assembly.RAST.CDS.3011 or PR2_S17_assembly.RAST.CDS.3011_mRNA or PR2_S17_assembly.RAST.CDS.3983 or PR2_S17_assembly.RAST.CDS.3983_mRNA) or PR2_S17_assembly.RAST.CDS.3332 or (PR2_S17_assembly.RAST.CDS.1265 or PR2_S17_assembly.RAST.CDS.1265_mRNA or PR2_S17_assembly.RAST.CDS.3332 or PR2_S17_assembly.RAST.CDS.718 or PR2_S17_assembly.RAST.CDS.718_mRNA)

63. Deoxyadenosine aminohydrolase, EC 3.5.4.4
   H2O + H+ + Deoxyadenosine -> NH3 + Deoxyinosine  (cytosol)
   Genes: PR2_S17_assembly.RAST.CDS.5044 or PR2_S17_assembly.RAST.CDS.5044_mRNA

64. GTP diphosphohydrolase diphosphate forming, EC 3.6.1.19, 3.6.1.8
   H2O + GTP -> PPi + 2 H+ + GMP  (cytosol)
   Genes: PR2_S17_assembly.RAST.CDS.4720 or PR2_S17_assembly.RAST.CDS.4720_mRNA

65. 2 Deoxyguanosine 5 diphosphate oxidized thioredoxin 2 oxidoreductase, EC 1.17.4.1
   GDP + trdrd -> H2O + dGDP + trdox  (cytosol)
   Genes: (PR2_S17_assembly.RAST.CDS.1272 or PR2_S17_assembly.RAST.CDS.3920 or PR2_S17_assembly.RAST.CDS.4710 or PR2_S17_assembly.RAST.CDS.4840) or ((PR2_S17_assembly.RAST.CDS.4693 or PR2_S17_assembly.RAST.CDS.4693_mRNA) and (PR2_S17_assembly.RAST.CDS.4461 or PR2_S17_assembly.RAST.CDS.4461_mRNA))

66. ATP:carbamate phosphotransferase, EC 2.7.2.2
   ATP + CO2 + NH3 <-> ADP + 2 H+ + Carbamoylphosphate  (cytosol)
   Genes: PR2_S17_assembly.RAST.CDS.4368 or PR2_S17_assembly.RAST.CDS.4368_mRNA

67. ATP diphosphohydrolase diphosphate forming, EC 3.6.1.8
   H2O + ATP -> PPi + AMP + 2 H+  (cytosol)
   Genes: PR2_S17_assembly.RAST.CDS.4720 or PR2_S17_assembly.RAST.CDS.4720_mRNA

68. 5-Hydroxyisourate amidohydrolase, EC 3.5.2.17
   H2O + 5-Hydroxyisourate -> H+ + 5-Hydroxy-2-oxo-4-ureido-2,5-dihydro-1H-imidazole-5-carboxylate  (cytosol)
   Genes: PR2_S17_assembly.RAST.CDS.4799 or PR2_S17_assembly.RAST.CDS.4799_mRNA

69. 5-hydroxy-2-oxo-4-ureido-2,5-dihydro-1H-imidazole-5-carboxylate carboxy-lyase [(S)-allantoin-forming], EC 4.1.1.97
   H+ + 5-Hydroxy-2-oxo-4-ureido-2,5-dihydro-1H-imidazole-5-carboxylate -> CO2 + (S)-(+)-allantoin  (cytosol)
   Genes: PR2_S17_assembly.RAST.CDS.4797 or PR2_S17_assembly.RAST.CDS.4797_mRNA

70. rxn04457
   5-Hydroxy-2-oxo-4-ureido-2,5-dihydro-1H-imidazole-5-carboxylate -> CO2 + (R)-Allantoin  (cytosol)
   Genes: unknown gene

71. ATP dIDP phosphotransferase, EC 2.7.4.6
   ATP + dIDP <-> ADP + dITP  (cytosol)
   Genes: PR2_S17_assembly.RAST.CDS.3173 or PR2_S17_assembly.RAST.CDS.3173_mRNA

72. 2'-Deoxyinosine-5'-triphosphate pyrophosphohydrolase, EC 3.6.1.-, 3.6.1.19
   H2O + dITP -> PPi + 2 H+ + dIMP  (cytosol)
   Genes: PR2_S17_assembly.RAST.CDS.1404

73. ATP_hydrolysis, EC 3.6.1.15, 3.6.1.3, 3.6.1.5
   ATP + H2O -> ADP + Phosphate + H+  (cytosol)
   Genes: unknown gene